Pathway: Phenylalanine metabolism - Bacillus cereus FT9
KEGG pathway bcef00360
Organism: Bacillus cereus FT9 (Prokaryotes > Bacteria > Bacilli > Bacillus)
Derived from the reference map by orthology, which does not show that the pathway is active here.
Class: Metabolism > Amino acid metabolism

Reactions
2-Hydroxy-6-ketononatrienedioate => 2-Hydroxy-2,4-pentadienoate. 2-Hydroxy-6-ketononatrienedioate + H2O <=> 2-Hydroxy-2,4-pentadienoate + Fumarate (R06789, EC 3.7.1.14). Catalysed by 2-hydroxy-6-oxonona-2,4-dienedioate hydrolase: BcrFT9_02538.
4-Hydroxy-2-oxopentanoate => Acetaldehyde. Acetaldehyde + Pyruvate <=> 4-Hydroxy-2-oxopentanoate (R00750, EC 4.1.3.39). Catalysed by 4-hydroxy 2-oxovalerate aldolase: BcrFT9_01689.
Acetaldehyde <=> Acetyl-CoA. Acetaldehyde + CoA + NAD+ <=> Acetyl-CoA + NADH + H+ (R00228, EC 1.2.1.10). Catalysed by acetaldehyde dehydrogenase: BcrFT9_01688.
2-Hydroxy-6-oxonona-2,4-diene-1,9-dioate => Succinate + 2-Hydroxy-2,4-pentadienoate. 2-Hydroxy-2,4-pentadienoate + Succinate <=> 2-Hydroxy-6-oxonona-2,4-diene-1,9-dioate + H2O (R02603, EC 3.7.1.14). Catalysed by 2-hydroxy-6-oxonona-2,4-dienedioate hydrolase: BcrFT9_02538.
Phenylpyruvate <=> L-Phenylalanine. L-Phenylalanine + 2-Oxoglutarate <=> Phenylpyruvate + L-Glutamate (R00694, EC 2.6.1.1). Catalysed by aspartate aminotransferase: BcrFT9_01315.
Phenylpyruvate => 2-Hydroxyphenylacetate. Phenylpyruvate + Oxygen <=> 2-Hydroxyphenylacetate + CO2 (R01372, EC 1.13.11.27). Catalysed by 4-hydroxyphenylpyruvate dioxygenase: BcrFT9_00235.
D-Phenylalanine <=> Phenylpyruvate. D-Phenylalanine + 2-Oxoglutarate <=> Phenylpyruvate + D-Glutamate (R01582, EC 2.6.1.21). Catalysed by D-alanine transaminase: BcrFT9_04187, BcrFT9_01797.
2-Phenylacetamide => Phenylacetic acid. 2-Phenylacetamide + H2O <=> Phenylacetic acid + Ammonia (R02540, EC 3.5.1.4). Catalysed by amidase: BcrFT9_01578.
L-Phenylalanine => L-Tyrosine. Tetrahydrobiopterin + L-Phenylalanine + Oxygen <=> Dihydrobiopterin + L-Tyrosine + H2O (R01795, EC 1.14.16.1). Catalysed by phenylalanine-4-hydroxylase: BcrFT9_03429.
